Pyrimidine metabolism in Acinetobacter baumannii MDR-ZJ06
Subsystem of Path2Models BMID000000140641, a genome-scale metabolic model of Acinetobacter baumannii MDR-ZJ06. It holds 41 reactions and 36 genes.
The model assigns no subsystems; reactions are grouped by the KEGG pathway of their KEGG reaction, so a group may be only a fragment of its pathway. Arrows are two-way because the pipeline did not curate directions.

reaction | equation | compartment | EC | gene rule | PMID
ATP:UMP phosphotransferase | UDP + ADP <-> ATP + UMP(2-) | intracellular | 2.7.4.14, 2.7.4.22, 2.7.4.25, 2.7.4.4 | ABZJ_02278 or ABZJ_01780 | -
UMP:diphosphate phospho-alpha-D-ribosyltransferase | uracil + 5-phosphoribosyl diphosphate <-> diphosphate(3-) + UMP(2-) | intracellular | 2.4.2.9 | ABZJ_00764 | -
Orotidine-5'-phosphate:diphosphate phospho-alpha-D-ribosyl-transferase | orotate + 5-phosphoribosyl diphosphate <-> diphosphate(3-) + orotidine 5'-phosphate(3-) | intracellular | 2.4.2.10 | ABZJ_03730 | -
orotidine-5'-phosphate carboxy-lyase (UMP-forming) | H(+) + orotidine 5'-phosphate(3-) <-> CO(2) + UMP(2-) | intracellular | 4.1.1.23 | ABZJ_01784 | -
Uridine 5'-monophosphate phosphohydrolase | H2O + UMP(2-) <-> uridine + phosphate | intracellular | 3.1.3.1, 3.1.3.2, 3.1.3.25, 3.1.3.31, 3.1.3.5, 3.1.4.16 | ABZJ_01962 or ABZJ_02887 | -
Uridine triphosphate pyrophosphohydrolase | H(+) + diphosphate(3-) + UMP(2-) <-> UTP (3-) + H2O | intracellular | 3.1.3.31, 3.1.4.1, 3.6.1.19, 3.6.1.23, 3.6.1.8, 3.6.1.9 | ABZJ_00510 | -
UTP:RNA uridylyltransferase | diphosphate(3-) + A 3'-phosphopolynucleotide <-> UTP (3-) + A 3'-phosphopolynucleotide | intracellular | 2.7.7.48, 2.7.7.52, 2.7.7.6 | ABZJ_00330 or ABZJ_00331 or ABZJ_03436 or ABZJ_03558 | -
polyribonucleotide:phosphate uridylyltransferase | UDP + A 3'-phosphopolynucleotide <-> A 3'-phosphopolynucleotide + phosphate | intracellular | 2.7.7.8 | ABZJ_00401 | -
CTP:RNA cytidylyltransferase (DNA-directed) | A 3'-phosphopolynucleotide + CTP(3-) <-> diphosphate(3-) + A 3'-phosphopolynucleotide | intracellular | 2.7.7.48, 2.7.7.6 | ABZJ_00330 or ABZJ_00331 or ABZJ_03436 or ABZJ_03558 | -
polyribonucleotide:phosphate cytidylyltransferase | CDP + A 3'-phosphopolynucleotide <-> A 3'-phosphopolynucleotide + phosphate | intracellular | 2.7.7.8 | ABZJ_00401 | -
Deoxycytidine triphosphate:DNA deoxynucleotidyltransferase (DNA-directed) | diphosphate(3-) + DNA <-> dCTP(3-) + DNA | intracellular | 2.7.7.7 | ABZJ_00004 or ABZJ_00278 or ABZJ_00578 or ABZJ_00649 or ABZJ_01664 or ABZJ_01767 or ABZJ_02401 | -
ATP:dCDP phosphotransferase | H(+) + ATP + dCDP <-> dCTP(3-) + ADP | intracellular | 2.7.4.6 | ABZJ_00539 | -
dCTP aminohydrolase | H(+) + H2O + dCTP(3-) <-> NH4(+) + dUTP(3-) | intracellular | 3.5.4.13, 3.5.4.14 | ABZJ_00785 | -
dUTP nucleotidohydrolase | H2O + dUTP(3-) <-> H(+) + diphosphate(3-) + dUMP | intracellular | 3.6.1.19, 3.6.1.23 | ABZJ_00877 or ABZJ_00510 | -
ATP:dUMP phosphotransferase | dUDP + ADP <-> dUMP + ATP | intracellular | 2.7.4.14, 2.7.4.22, 2.7.4.25, 2.7.4.4, 2.7.4.9, 2.7.4.- | ABZJ_02987 | -
5,10-Methylenetetrahydrofolate:dUMP C-methyltransferase | (6R)-5,10-methylenetetrahydrofolate + dUMP <-> dTMP + dihydrofolate(2-) | intracellular | 2.1.1.45 | ABZJ_00499 | -
ATP:dTMP phosphotransferase | dTDP + ADP <-> dTMP + ATP | intracellular | 2.7.4.12, 2.7.4.9 | ABZJ_02987 | -
Thymidylate 5'-phosphohydrolase | H2O + dTMP <-> thymidine + phosphate | intracellular | 3.1.3.35, 3.1.3.5 | ABZJ_01962 or ABZJ_02887 | -
deoxythymidine triphosphate:DNA deoxynucleotidyltransferase (DNA-directed) | diphosphate(3-) + DNA <-> dTTP(3-) + DNA | intracellular | 2.7.7.7 | ABZJ_00004 or ABZJ_00278 or ABZJ_00578 or ABZJ_00649 or ABZJ_01664 or ABZJ_01767 or ABZJ_02401 | -
ATP:dTDP phosphotransferase | H(+) + dTDP + ATP <-> dTTP(3-) + ADP | intracellular | 2.7.4.6 | ABZJ_00539 | -
ATP:dUDP phosphotransferase | H(+) + ATP + dUDP <-> dUTP(3-) + ADP | intracellular | 2.7.4.6 | ABZJ_00539 | -
CTP aminohydrolase | H(+) + H2O + CTP(3-) <-> UTP (3-) + NH4(+) | intracellular | 3.5.4.13 | ABZJ_00785 | -
UTP:ammonia ligase (ADP-forming) | 2 H(+) + CTP(3-) + ADP + phosphate <-> UTP (3-) + NH4(+) + ATP | intracellular | 6.3.4.2 | ABZJ_02190 | -
ATP:UDP phosphotransferase | H(+) + UDP + ATP <-> UTP (3-) + ADP | intracellular | 2.7.4.6 | ABZJ_00539 | -
UTP:L-glutamine amido-ligase (ADP-forming) | 2 H(+) + CTP(3-) + ADP + L-glutamate + phosphate <-> UTP (3-) + H2O + ATP + L-glutamine zwitterion | intracellular | 6.3.4.2 | ABZJ_02190 | -
hydrogen-carbonate:L-glutamine amido-ligase (ADP-forming, carbamate-phosphorylating) | H2O + 2 ATP + L-glutamine zwitterion + bicarbonate <-> 2 H(+) + carbamoyl phosphate(2-) + 2 ADP + L-glutamate + phosphate | intracellular | 6.3.5.5 | ABZJ_03115 or ABZJ_03116 | -
carbamoyl-phosphate:L-aspartate carbamoyltransferase | H(+) + N-carbamoyl-L-aspartate(2-) + phosphate <-> carbamoyl phosphate(2-) + L-aspartate(1-) | intracellular | 2.1.3.2 | ABZJ_01329 | -
(S)-dihydroorotate:fumarate oxidoreductase | orotate + succinate(2-) <-> (S)-dihydroorotate + fumarate(2-) | intracellular | 1.3.98.1 | ABZJ_02582 | -
(S)-dihydroorotate amidohydrolase | H2O + (S)-dihydroorotate <-> H(+) + N-carbamoyl-L-aspartate(2-) | intracellular | 3.5.2.3 | ABZJ_01252 or ABZJ_01330 | -
(S)-dihydroorotate:quinone oxidoreductase | orotate + a quinol <-> a quinone + (S)-dihydroorotate | intracellular | 1.3.5.2 | ABZJ_02582 | -
(S)-dihydroorotate:NAD+ oxidoreductase | H(+) + NADH(2-) + orotate <-> (S)-dihydroorotate + NAD(+) | intracellular | 1.3.1.14, 1.3.3.2, 1.3.99.11 | ABZJ_02582 | -
ATP:CDP phosphotransferase | H(+) + CDP + ATP <-> CTP(3-) + ADP | intracellular | 2.7.4.3, 2.7.4.6 | ABZJ_00539 | -
ATP:CMP phosphotransferase | CDP + ADP <-> ATP + CMP | intracellular | 2.7.4.14, 2.7.4.25, 2.7.4.3 | ABZJ_01780 | -
Cytidine-5'-monophosphate phosphohydrolase | H2O + CMP <-> cytidine + phosphate | intracellular | 3.1.3.1, 3.1.3.2, 3.1.3.5 | ABZJ_01962 or ABZJ_02887 | -
uracil,FMNH2:oxygen oxidoreductase (uracil hydroxylating, ring-opening) | H(+) + (Z)-3-ureidoacrylate peracid + flavin mononucleotide <-> uracil + FMNH2 + dioxygen | intracellular | 1.14.99.46 | ABZJ_00713 | -
2'-Deoxyuridine 5'-diphosphate:oxidized-thioredoxin 2'-oxidoreductase | thioredoxin + UDP <-> thioredoxin disulfide + H2O + dUDP | intracellular | 1.17.4.1 | ABZJ_00742 or ABZJ_00744 | -
NADPH:oxidized-thioredoxin oxidoreductase | H(+) + thioredoxin disulfide + NADPH <-> thioredoxin + NADP(+) | intracellular | 1.6.4.5, 1.8.1.9 | ABZJ_00865 | -
2'-Deoxycytidine diphosphate:oxidized-thioredoxin 2'-oxidoreductase | thioredoxin + CDP <-> thioredoxin disulfide + H2O + dCDP | intracellular | 1.17.4.1 | ABZJ_00742 or ABZJ_00744 | -
ATP:dCMP phosphotransferase | dCDP + ADP <-> dCMP(2-) + ATP | intracellular | 2.7.4.14, 2.7.4.25, 2.7.4.- | ABZJ_01780 | -
2'-Deoxycytidine 5'-monophosphate phosphohydrolase | H2O + dCMP(2-) <-> 2'-deoxycytidine + phosphate | intracellular | 3.1.3.-, 3.1.3.5 | ABZJ_01962 or ABZJ_02887 | -
dCDP nucleotidohydrolase | H2O + dCDP <-> H(+) + dCMP(2-) + phosphate | intracellular | 3.6.1.12, 3.6.1.15, 3.6.1.19, 3.6.1.6, 3.6.1.9 | ABZJ_01780 | -

Genes: ABZJ_00742, ABZJ_00744, ABZJ_02278, ABZJ_01780, ABZJ_03115, ABZJ_03116, ABZJ_01329, ABZJ_01252, ABZJ_01330, ABZJ_02582, ABZJ_03730, ABZJ_00401, ABZJ_00330, ABZJ_00331, ABZJ_03436, ABZJ_03558, ABZJ_00539, ABZJ_00785, ABZJ_02190, ABZJ_00764, ABZJ_01962, ABZJ_02887, ABZJ_00865, ABZJ_00004, ABZJ_00278, ABZJ_00578, ABZJ_00649, ABZJ_01664, ABZJ_01767, ABZJ_02401, ABZJ_00877, ABZJ_00510, ABZJ_02987, ABZJ_00499, ABZJ_01784, ABZJ_00713